De Novo Triacylglycerol Biosynthesis TG(10:0/14:0/19:0) (SMP0108447, PW109489)

Organism: Bos taurus
Category: Metabolic

Summary:
A triglyceride (TG, triacylglycerol, TAG, or triacylglyceride) is an ester derived from glycerol and three fatty acids. Triglycerides are the main constituents of body fat in humans and other animals, as well as vegetable fat. They are also present in the blood to enable the bidirectional transference of adipose fat and blood glucose from the liver, and are a major component of human skin oils (Wikipedia). De novo biosynthesis of triglycerides is also known as the phosphatidic acid pathway, and it is mainly associated with the liver and adipose tissue. All membrane-localized enzymes are coloured dark green in the image. First, dihydroxyacetone phosphate (or glycerone phosphate) from glycolysis is used by the cytosolic enzyme glycerol-3-phosphate dehydrogenase [NAD(+)] to synthesize sn-glycerol 3-phosphate. Second, the mitochondrial outer membrane enzyme glycerol-3-phosphate acyltransferase esterifies an acyl-group to the sn-1 position of sn-glycerol 3-phosphate to form 1-acyl-sn-glycerol 3-phosphate (lysophosphatidic acid or LPA). The next three steps are localized to the endoplasmic reticulum membrane. The enzyme 1-acyl-sn-glycerol-3-phosphate acyltransferase converts LPA into phosphatidic acid (1,2-diacyl-sn-glycerol 3-phosphate) by esterifying an acyl-group to the sn-2 position of the glycerol backbone. Next, magnesium-dependent phosphatidate phosphatase catalyzes the conversion of phosphatidic acid into diacylglycerol. Last, the enzyme diacylglycerol O-acyltransferase synthesizes triacylglycerol from diacylglycerol and a fatty acyl-CoA.

Proteins:
Glycerol-3-phosphate dehydrogenase [NAD(+)], cytoplasmic (GPD1, Q5EA88); Dihydroxyacetone phosphate acyltransferase (GNPAT, A4IF87); Lipin 1 (LPIN1, E1BPE8); Diacylglycerol O-acyltransferase 1 (DGAT1, Q8MK44); 1-acyl-sn-glycerol-3-phosphate acyltransferase alpha (AGPAT1, Q95JH2)

Metabolites:
Coenzyme A; DG(10:0/14:0/0:0); Decanoyl-CoA; Dihydroxyacetone phosphate; Glycerol 3-phosphate; Hydrogen Ion; LPA(10:0/0:0); NAD; NADH; Nonadecanoyl-CoA; PA(10:0/14:0); Phosphate; TG(10:0/14:0/19:0); Tetradecanoyl-CoA; Water

Steps:
1. NADH + Dihydroxyacetone phosphate + Hydrogen Ion => NAD + Glycerol 3-phosphate; catalyst: Glycerol-3-phosphate dehydrogenase [NAD(+)], cytoplasmic (GPD1)
2. Decanoyl-CoA + Glycerol 3-phosphate => Coenzyme A + LPA(10:0/0:0); catalyst: Dihydroxyacetone phosphate acyltransferase (GNPAT)
3. Transport: LPA(10:0/0:0) [Mitochondrial Outer Membrane] => LPA(10:0/0:0) [Endoplasmic Reticulum Membrane]
4. LPA(10:0/0:0) + Tetradecanoyl-CoA => Coenzyme A + PA(10:0/14:0); catalyst: 1-acyl-sn-glycerol-3-phosphate acyltransferase alpha (AGPAT1)
5. PA(10:0/14:0) + Water => DG(10:0/14:0/0:0) + Phosphate; catalyst: Lipin 1 (LPIN1)
6. DG(10:0/14:0/0:0) + Nonadecanoyl-CoA => Coenzyme A + TG(10:0/14:0/19:0); catalyst: Diacylglycerol O-acyltransferase 1 (DGAT1)

Linked pathways:
Glycolysis via Dihydroxyacetone phosphate